One subsystem of C3R15 (sirno/niche_expansion_data), a genome-scale metabolic model of an organism or community that the file does not name: 15 reactions and 13 genes.
The model file names no subsystems; reactions are grouped by the subsystem or pathway that their identifiers have in BiGG, VMH, KEGG or MetaCyc, so a group may be only a fragment of its pathway.

- Glycolaldehyde + H2O + NAD+ => Glycolate + 2 H+ + NADH in the cytosol. Glycolaldehyde dehydrogenase (EC 1.2.1.21), encoded by SEED_fig_6666666_289271_peg_3180 or SEED_fig_6666666_289271_peg_824.
- ATP + 2 Amino 4 hydroxy 6 hydroxymethyl 7 8 dihydropteridine => AMP + H+ + 2 Amino 4 hydroxy 6 hydroxymethyl 7 8 dihydropteridine diphosphate C7H8N5O8P2 in the cytosol. 2-amino-4-hydroxy-6-hydroxymethyldihydropteridine diphosphokinase, no gene assigned.
- 4-Aminobenzoate + 2 Amino 4 hydroxy 6 hydroxymethyl 7 8 dihydropteridine diphosphate C7H8N5O8P2 => Dihydropteroate + Diphosphate in the cytosol. Dihydropteroate synthase (EC 2.5.1.15), encoded by SEED_fig_6666666_289271_peg_471.
- 7,8-Dihydrofolate + NADP+ <=> NADPH + Folate in the cytosol. Dihydrofolate reductase, encoded by SEED_fig_6666666_289271_peg_991.
- NADPH + Folate => 7,8-Dihydrofolate + NADP+ in the cytosol. Folate reductase (EC 1.5.1.3), encoded by SEED_fig_6666666_289271_peg_991.
- 5-Formyltetrahydrofolate + H+ => H2O + 5,10-Methenyltetrahydrofolate in the cytosol. Aminomethyltransferase (EC 2.1.2.10), encoded by SEED_fig_6666666_289271_peg_1974.
- H2O + 5,10-Methenyltetrahydrofolate <=> 10-Formyltetrahydrofolate + H+ in the cytosol. Methenyltetrahydrofolate cyclohydrolase (EC 3.5.4.9), encoded by SEED_fig_6666666_289271_peg_1274.
- 10-Formyltetrahydrofolate + H2O => Formate + H+ + 5,6,7,8-Tetrahydrofolate in the cytosol. Formyltetrahydrofolate deformylase (EC 3.5.1.10), encoded by SEED_fig_6666666_289271_peg_1437.
- ATP + Formate + 5,6,7,8-Tetrahydrofolate => 10-Formyltetrahydrofolate + ADP + Phosphate in the cytosol. Formate-tetrahydrofolate ligase (EC 6.3.4.3), encoded by SEED_fig_6666666_289271_peg_1274.
- Glycine + NAD+ + 5,6,7,8-Tetrahydrofolate => CO2 + 5,10-Methylenetetrahydrofolate + NADH + Ammonium in the cytosol. Glycine Cleavage System (EC 2.1.2.10), encoded by SEED_fig_6666666_289271_peg_355 or (SEED_fig_6666666_289271_peg_1537 and SEED_fig_6666666_289271_peg_2624) or (SEED_fig_6666666_289271_peg_1747 and SEED_fig_6666666_289271_peg_355).
- 5,10-Methylenetetrahydrofolate + NADP+ <=> 5,10-Methenyltetrahydrofolate + NADPH in the cytosol. Methylenetetrahydrofolate dehydrogenase (NADP) (EC 1.5.1.5), encoded by SEED_fig_6666666_289271_peg_1274.
- H2O + 5,10-Methenyltetrahydrofolate => 5-Formyltetrahydrofolate + H+ in the cytosol. Tetrahydrofolate aminomethyltransferase (EC 2.1.2.10), encoded by SEED_fig_6666666_289271_peg_2404.
- 2 H+ + 5,10-Methylenetetrahydrofolate + NADH => 5-Methyltetrahydrofolate + NAD+ in the cytosol. 5,10-methylenetetrahydrofolate reductase (NADH) (EC 1.5.1.20), encoded by SEED_fig_6666666_289271_peg_921.
- H+ + 5,10-Methylenetetrahydrofolate + NADH => 5-Methyltetrahydrofolate + NAD+ in the cytosol. 5,10-methylenetetrahydrofolate reductase (NADH) (EC 1.5.1.20), encoded by SEED_fig_6666666_289271_peg_921.
- 2 H+ + 5,10-Methylenetetrahydrofolate + NADPH => 5-Methyltetrahydrofolate + NADP+ in the cytosol. 5 10 methylenetetrahydrofolatereductase  NADPH (EC 1.5.1.20), encoded by SEED_fig_6666666_289271_peg_921.

Subsystem: Folate Metabolism